A KEGG organism pathway
Organism: Clostridium sp. MF28 (Prokaryotes > Bacteria > Clostridia > Clostridium)
Genes are placed on KEGG's reference pathway by orthology. The organism may not use every step.
Only part of this genome's gene assignments is listed here.

Genes:
AXY43_01755: alanine racemase [K01775; EC 5.1.1.1]

Name of this pathway: Vancomycin resistance - Clostridium sp. MF28
KEGG pathway clom01502
Class: Human Diseases > Drug resistance: antimicrobial

Vancomycin (VCM) is a glycopeptide antibiotic agent that inhibits the synthesis of peptidolgycan in the production of bacterial cell walls. It is active in most Gram-positive bacteria and acts by binding to the D-Ala-D-Ala C-terminus of pentapeptide, thus blocking the addition of subunits to the peptidoglycan backbone. The resistance to VCM was first described among enterococci in the late 1980s in Europe. Subsequently, vancomycin-resistant enteococci (VRE) have been observed in many countries. The genes encoding resistance are carried on plasmids that can tranfer themselves from cell to cell and on tranponsons that can jump from plamids to the chromosome. Up to now, at least six resistance operon types are characterized, namely VanA, VanB, VanC, VanD, VanE and VanG. The VanA and VanB operons are detected on plasmids or in the chromosome, whereas the rest are found in the chromosome. In addition, Streptomyces, which is non-pathogenic, non-glycopeptide-producing actinomycete, also shows high-level resistance to VCM. In Streptomyces, novel genes (vanK and vanJ) are characterized with no counterparts found in the resistance clusters of pathogenic bacteria. The expression of vancomycin resistance pathway is induced by the VanS-VanR two component system, and D-Ala-D-Lac or D-Ala-D-Ser dipsipeptides are formed in place of D-Ala-D-Ala dipeptide. Thus, VCM cannot bind to pentadepsipeptide[D-Lac] or pentadepsipeptide[D-Ser]. The D-Ala-D-Lac variation shows high levels of resistance to VCM, especially in VanA type, wheras the D-Ala-D-Ser variation shows low levels of resistance. The modified pepidoglycan can interact with cross-linking enzymes (PBPs), thus cell wall is successfully formed.
